# Phosphatidylcholine Biosynthesis PC(22:5(4Z,7Z,10Z,13Z,16Z)/22:1(13Z)) (SMP0166718)

Organism: Rattus norvegicus
Category: Metabolite Pathway / Metabolic

## Summary
Phosphatidylcholines (PC) are a class of phospholipids that incorporate a phosphocholine headgroup into a diacylglycerol backbone. They are the most abundant phospholipid in eukaryotic cell membranes and has both structural and signalling roles. In eukaryotes, there exist two phosphatidylcholine biosynthesis pathways: the Kennedy pathway and the methylation pathway. The Kennedy pathway begins with the direct phosphorylation of free choline into phosphocholine followed by conversion into CDP-choline and subsequently phosphatidylcholine. It is the major synthesis route in animals. The methylation pathway involves the 3 successive methylations of phosphatidylethanolamine to form phosphatidylcholine. The first reaction of the Kennedy pathway involves the cytosol-localized enzyme choline/ethanolamine kinase catalyzing the conversion of choline into phosphocholine. Second, choline-phosphate cytidylyltransferase, localized to the endoplasmic reticulum membrane, catalyzes the conversion of phosphocholine to CDP-choline. Last, choline/ethanolaminephosphotransferase catalyzes phosphatidylcholine biosynthesis from CDP-choline. It requires either magnesium or manganese ions as cofactors. A parallel Kennedy pathway forms phosphatidylethanolamine from ethanolamine - the only difference being a different enzyme, ethanolamine-phosphate cytidylyltransferase, catalyzing the second step. Phosphatidylethanolamine is also synthesized from phosphatidylserine in the mitochondrial membrane by phosphatidylserine decarboxylase. Phosphatidylethanolamine funnels into the methylation pathway in which phosphatidylethanolamine N-methyltransferase (PEMT) then catalyzes three sequential N-methylation steps to convert phosphatidylethanolamine to phosphatidylcholine. PEMT uses S-adenosyl-L-methionine as a methyl donor.

## Proteins
Ethanolamine-phosphate cytidylyltransferase (Pcyt2, Q6AZ30); Ethanolamine-phosphate cytidylyltransferase (Pcyt2, O88637); Phosphatidylethanolamine N-methyltransferase (Pemt, Q08388); Phosphatidylethanolamine N-methyltransferase (Pemt, Q5BK89); Choline-phosphate cytidylyltransferase; Choline/ethanolamine kinase; Choline/EthanolaminePhosphoTransferase

## Genes in the diagram
Pcyt1b, Etnk2, Selenoi, Pisd

## Metabolites
Adenosine diphosphate; Adenosine triphosphate; Carbon dioxide; CDP-Choline; CDP-ethanolamine; Choline; Cytidine monophosphate; Cytidine triphosphate; DG(22:5(4Z,7Z,10Z,13Z,16Z)/22:1(13Z)/0:0); Ethanolamine; Hydrogen Ion; O-Phosphoethanolamine; PC(22:5(4Z,7Z,10Z,13Z,16Z)/22:1(13Z)); PE(22:5(4Z,7Z,10Z,13Z,16Z)/22:1(13Z)); PE-NMe(22:5(4Z,7Z,10Z,13Z,16Z)/22:1(13Z)); PE-NMe2(22:5(4Z,7Z,10Z,13Z,16Z)/22:1(13Z)); Phosphorylcholine; PS(22:5(4Z,7Z,10Z,13Z,16Z)/22:1(13Z)); Pyrophosphate; S-Adenosylhomocysteine; S-Adenosylmethionine

## Reactions among these elements
1. Ethanolamine + Adenosine triphosphate => O-Phosphoethanolamine + Adenosine diphosphate + Hydrogen Ion; enzyme: Choline/ethanolamine kinase (Chka)
2. Cytidine triphosphate + O-Phosphoethanolamine => Pyrophosphate + CDP-ethanolamine; enzyme: Ethanolamine-phosphate cytidylyltransferase (Pcyt2)
3. CDP-ethanolamine + DG(22:5(4Z,7Z,10Z,13Z,16Z)/22:1(13Z)/0:0) => Cytidine monophosphate + PE(22:5(4Z,7Z,10Z,13Z,16Z)/22:1(13Z)); enzyme: Choline/ethanolaminephosphotransferase
4. S-Adenosylmethionine + PE(22:5(4Z,7Z,10Z,13Z,16Z)/22:1(13Z)) => S-Adenosylhomocysteine + PE-NMe(22:5(4Z,7Z,10Z,13Z,16Z)/22:1(13Z)); enzyme: Phosphatidylethanolamine N-methyltransferase
5. PE-NMe(22:5(4Z,7Z,10Z,13Z,16Z)/22:1(13Z)) + S-Adenosylmethionine => PE-NMe2(22:5(4Z,7Z,10Z,13Z,16Z)/22:1(13Z)) + S-Adenosylhomocysteine; enzyme: Phosphatidylethanolamine N-methyltransferase
6. S-Adenosylmethionine + PE-NMe2(22:5(4Z,7Z,10Z,13Z,16Z)/22:1(13Z)) => S-Adenosylhomocysteine + PC(22:5(4Z,7Z,10Z,13Z,16Z)/22:1(13Z)); enzyme: Phosphatidylethanolamine N-methyltransferase
7. Choline + Adenosine triphosphate => Phosphorylcholine + Adenosine diphosphate; enzyme: Choline/ethanolamine kinase (Chka)
8. Phosphorylcholine + Cytidine triphosphate + Hydrogen Ion => CDP-Choline + Pyrophosphate; enzyme: Choline-phosphate cytidylyltransferase (Pcyt1a)
9. CDP-Choline + DG(22:5(4Z,7Z,10Z,13Z,16Z)/22:1(13Z)/0:0) => Cytidine monophosphate + Hydrogen Ion + PC(22:5(4Z,7Z,10Z,13Z,16Z)/22:1(13Z)); enzyme: Choline/ethanolaminephosphotransferase
10. Phosphorylcholine => CDP-Choline; enzyme: Choline-phosphate cytidylyltransferase A (Pcyt2)
11. PS(22:5(4Z,7Z,10Z,13Z,16Z)/22:1(13Z)) => PE(22:5(4Z,7Z,10Z,13Z,16Z)/22:1(13Z)) + Carbon dioxide; enzyme: Phosphatidylserine decarboxylase

## References
PMID 10493918, PMID 15489334, PMID 22673903, PMID 15057822